One subsystem of Path2Models BMID000000142227, a genome-scale metabolic model of Salmonella enterica subsp. enterica serovar Javiana str. CFSAN001992: 1 reaction and 1 gene.
The model assigns no subsystems; reactions are grouped by the KEGG pathway of their KEGG reaction, so a group may be only a fragment of its pathway. Arrows are two-way because the pipeline did not curate directions.

- CoA + acetoacetyl-CoA(4-) <=> 2 acetyl-CoA(4-) in the intracellular. Acetyl-CoA:acetyl-CoA C-acetyltransferase (EC 2.3.1.16, 2.3.1.9), encoded by CFSAN001992_18475. KEGG R00238.

Subsystem: Synthesis and degradation of ketone bodies